One subsystem of Pflur (auz107/DS_Lab), a genome-scale metabolic model of an organism or community that the file does not name: 18 reactions and 13 genes.

1. Cystathionine gamma-lyase, EC 4.4.1.1
   cystathionine -> 2-oxobutanoate + ammonia + L-cysteine  (cytoplasm)
   Genes: 1_PFLU3405

2. cystathionine beta-lyase, EC 4.4.1.8
   cystathionine -> ammonia + L-homocysteine + pyruvate  (cytoplasm)
   Genes: 1_PFLU3406

3. 5-methyltetrahydropteroyltriglutamate--homocyst eine methyltransferase, EC 2.1.1.14
   5-methyltetrahydropteroyltri-L-glutamate + L-homocysteine <-> L-methionine + tetrahydropteroyltri-L-glutamate  (cytoplasm)
   Genes: 1_PFLU3570

4. S-adenosylmethionine synthetase, EC 2.5.1.6
   ATP + L-methionine -> diphosphate + phosphate + S-adenosyl-L-methionine  (cytoplasm)
   Genes: 1_PFLU5709

5. putative homocysteine S-methyltransferase, EC 2.1.1.10
   L-homocysteine + S-adenosyl-L-methionine <-> L-methionine + S-adenosyl-L-homocysteine  (cytoplasm)
   Genes: 1_PFLU2227

6. 5-Methyltetrahydrofolate--homocysteine methyltransferase, EC 2.1.1.13
   5-methyl-THF + L-homocysteine <-> L-methionine + tetrahydrofolate  (cytoplasm)
   Genes: 1_PFLU2662

7. methionine gamma-lyase, EC 4.4.1.11
   L-methionine -> 2-oxobutanoate + ammonia + methanethiol  (cytoplasm)
   Genes: 1_PFLU2558

8. MetZ; O-succinylhomoserine sulfhydrylase, EC 2.5.1.49
   methanethiol + O-acetyl-L-homoserine -> acetate + L-methionine  (cytoplasm)
   Genes: 1_PFLU4182

9. putative homocysteine S-methyltransferase, EC 2.1.1.10
   L-homocysteine + S-methyl-L-methionine <-> 2 L-methionine  (cytoplasm)
   Genes: 1_PFLU2227

10. methionyl-tRNA synthetase, EC 6.1.1.10
   ATP + L-methionine + tRNAmet -> AMP + diphosphate + L-methionyl-tRNAmet  (cytoplasm)
   Genes: 1_PFLU1161

11. adenosylhomocysteinase, EC 3.3.1.1
   S-adenosyl-L-homocysteine <-> adenosine + L-homocysteine  (cytoplasm)
   Genes: 1_PFLU5720

12. putative homoserine O-acetyltransferase, EC 2.3.1.31
   acetyl-CoA + homoserine <-> CoA + O-acetyl-L-homoserine  (cytoplasm)
   Genes: 1_PFLU5766

13. MetZ; O-succinylhomoserine sulfhydrylase, EC 2.5.1.49
   hydrogen sulfide + O-acetyl-L-homoserine -> acetate + L-homocysteine  (cytoplasm)
   Genes: 1_PFLU4182

14. putative homoserine O-acetyltransferase, EC 2.3.1.46
   homoserine + succinyl-CoA -> CoA + O-succinyl-L-homoserine  (cytoplasm)
   Genes: 1_PFLU5766

15. putative cystathionine gamma-synthase, EC 2.5.1.48
   O-succinyl-L-homoserine -> 2-oxobutanoate + ammonia + succinate  (cytoplasm)
   Genes: 1_PFLU3407

16. putative cystathionine gamma-synthase, EC 2.5.1.48
   cystathionine + succinate -> L-cysteine + O-succinyl-L-homoserine  (cytoplasm)
   Genes: 1_PFLU3407

17. MetZ; O-succinylhomoserine sulfhydrylase, EC 2.5.1.49
   hydrogen sulfide + O-succinyl-L-homoserine -> L-homocysteine + succinate  (cytoplasm)
   Genes: 1_PFLU4182

18. methionyl-tRNA formyltransferase, EC 2.1.2.9
   L-methionyl-tRNAfmet + N10-formyl-THF -> N-formyl-L-methionyl-tRNAfmet + tetrahydrofolate  (cytoplasm)
   Genes: 1_PFLU0017

Genes: 1_PFLU5709, 1_PFLU3405, 1_PFLU3406, 1_PFLU5766, 1_PFLU3570, 1_PFLU2662, 1_PFLU2227, 1_PFLU2558, 1_PFLU0017, 1_PFLU4182, 1_PFLU3407, 1_PFLU5720, 1_PFLU1161

Subsystem: Methionine Metabolism